AGORA2 Staphylococcus aureus HI049C: Vitamin B12 metabolism
Organism: Staphylococcus aureus HI049C
11 reactions and 3 genes.

- ATP + Cobinamide + H+ ⇌ Adenosyl cobinamide + triphosphate(5-) in the cytosol. Cobinamide adenyltransferase (EC 2.5.1.17), no gene assigned. MetaNetX MNXR81868.
- Adenosyl cobinamide + ATP → Adenosyl cobinamide phosphate + ADP + H+ in the cytosol. Adenosyl cobinamide kinase (EC 2.7.1.156), no gene assigned. MetaNetX MNXR81559.
- Adenosyl cobinamide phosphate + GTP + H+ → Adenosine-GDP-cobinamide + Diphosphate in the cytosol. Adenosyl cobinamide phosphate guanyltransferase (EC 2.7.1.156), no gene assigned. MetaNetX MNXR356.
- Adenosine-GDP-cobinamide + N1-(alpha-D-ribosyl)-5,6-dimethylbenzimidazole → Adenosylcobalamin + GMP + H+ in the cytosol. Adenosylcobalamin 5-phosphate synthase (EC 3.1.3.73), no gene assigned. MetaNetX MNXR81563.
- ATP + Cob(I)alamin + H+ ⇌ Adenosylcobalamin + triphosphate(5-) in the cytosol. cob(I)alamin adenosyltransferase (EC 2.5.1.17), no gene assigned. MetaNetX MNXR81874.
- 2 S-Adenosyl-L-methionine + Coproporphyrinogen III → 2 CO2 + 2 5-Deoxyadenosine + 2 L-methionine + Protoporphyrinogen IX in the cytosol. Oxygen Independent coproporphyrinogen-III oxidase (EC 1.3.99.22), no gene assigned. MetaNetX MNXR1273.
- N1-(5-Phospho-alpha-D-ribosyl)-5,6-dimethylbenzimidazole + H2O → phosphate + N1-(alpha-D-ribosyl)-5,6-dimethylbenzimidazole in the cytosol. alpha-ribazole 5-phosphate phosphatase (EC 3.1.3.-), no gene assigned. MetaNetX MNXR4671.
- S-Adenosyl-L-methionine + Uroporphyrinogen III ⇌ S-Adenosyl-L-homocysteine + H+ + Precorrin 1 in the cytosol. S adenosyl L methionine uroporphyrinogen III C methyltransferase, encoded by SW5_RS16000. MetaNetX MNXR5475.
- S-Adenosyl-L-methionine + Precorrin 1 ⇌ S-Adenosyl-L-homocysteine + dihydrosirohydrochlorin in the cytosol. S adenosyl L methionine precorrin 1 C methyltransferase, encoded by SW5_RS16000. MetaNetX MNXR6043.
- dihydrosirohydrochlorin + NAD+ → H+ + NADH + sirohydrochlorin in the cytosol. sirohydrochlorin dehydrogenase (NAD) (EC 1.3.1.76, 2.1.1.107), encoded by 1157000.3.2374_2.peg or 1157000.3.2593_1.peg. MetaNetX MNXR69898.
- Fe2+ + sirohydrochlorin → 3 H+ + Siroheme in the cytosol. sirohydrochlorin ferrochelatase (EC 2.1.1.107, 1.3.1.76, 4.99.1.4), no gene assigned. MetaNetX MNXR69900.

Genes: SW5_RS16000, 1157000.3.2374_2.peg, 1157000.3.2593_1.peg